Purine catabolism in Escherichia coli KTE206
Subsystem of AGORA2 Escherichia coli KTE206, a genome-scale metabolic model of Escherichia coli KTE206, version 2.01. It holds 17 reactions and 27 genes.

1. 5aizc decarboxylase (5AIZCDC), EC 4.1.1.21
   5-amino-1-(5-phospho-D-ribosyl)imidazole-4-carboxylate + H+ → 5-amino-1-(5-phospho-D-ribosyl)imidazole + CO2  (cytosol)
   Genes: (A15M_RS18980 and A15M_RS18975) or A15M_RS18980 or A15M_RS18975

2. 5-Hydroxyisourate amidohydrolase (5HISAH)
   5-Hydroxyisourate + H2O ⇌ 5-Hydroxy-2-oxo-4-ureido-2,5-dihydro-1H-imidazole-5-carboxylate + H+  (cytosol)
   Genes: WP_000126540.1 or A15M_RS16700

3. Adenosine Deaminase (ADA), EC 3.5.4.4
   Adenosine + H2O + H+ → Inosine + Ammonium  (cytosol)
   Genes: A15M_RS14175 or WP_000567511.1

4. Purine-Nucleoside Phosphorylase (Inosine) (PUNP5), EC 2.4.2.1, 2.4.2.15
   Inosine + phosphate ⇌ Hypoxanthine + alpha-D-Ribose 1-phosphate  (cytosol)
   Genes: A15M_RS22095 or A15M_RS10085 or (WP_000283878.1 or WP_000224879.1)

5. Purine-Nucleoside Phosphorylase (Deoxyinosine) (PUNP6), EC 2.4.2.1, 2.4.2.4
   Deoxyinosine + phosphate ⇌ 2-Deoxy-D-ribose 1-phosphate + Hypoxanthine  (cytosol)
   Genes: A15M_RS22095 or A15M_RS10085 or (WP_000283878.1 or WP_000224879.1)

6. Purine-Nucleoside Phosphorylase (Deoxyadenosine) (PUNP2), EC 2.4.2.1
   2-deoxyadenosine + phosphate ⇌ 2-Deoxy-D-ribose 1-phosphate + Adenine  (cytosol)
   Genes: A15M_RS22095 or A15M_RS10085 or (WP_000283878.1 or WP_000224879.1)

7. Purine-Nucleoside Phosphorylase (Deoxyguanosine) (PUNP4), EC 2.4.2.1, 2.4.2.4
   Deoxyguanosine + phosphate ⇌ 2-Deoxy-D-ribose 1-phosphate + Guanine  (cytosol)
   Genes: A15M_RS22095 or A15M_RS10085 or (WP_000224879.1 or WP_000283878.1)

8. Guanine Deaminase (GUAD), EC 3.5.4.3
   Guanine + H2O + H+ → Ammonium + Xanthine  (cytosol)
   Genes: (A15M_RS07915 or WP_001541718.1) or (WP_000567511.1 or A15M_RS14175)

9. Xanthine phosphoribosyltransferase, reversible (XPPTr), EC 2.4.2.22, 2.4.2.8
   Diphosphate + Xanthosine 5-phosphate ⇌ 5-Phospho-alpha-D-ribose 1-diphosphate + Xanthine  (cytosol)
   Genes: A15M_RS21385 or A15M_RS20740 or WP_001291991.1

10. Xanthine:NAD+ Oxidoreductase (r0502), EC 1.17.1.4
   H2O + NAD+ + Xanthine → H+ + NADH + Urate  (cytosol)
   Genes: A15M_RS07995 and A15M_RS07990 and A15M_RS08000

11. Purine-Nucleoside Phosphorylase (Guanosine) (PUNP3), EC 2.4.2.1, 2.4.2.15
   Guanosine + phosphate ⇌ Guanine + alpha-D-Ribose 1-phosphate  (cytosol)
   Genes: A15M_RS22095 or A15M_RS10085 or (WP_000283878.1 or WP_000224879.1)

12. Purine nucleoside:orthophosphate ribosyltransferase (PNSDOPRT)
   Nebularine + phosphate ⇌ Purine + alpha-D-Ribose 1-phosphate  (cytosol)
   Genes: WP_000224879.1 or WP_000283878.1

13. adenosine hydrolase (ADNUC), EC 3.2.2.8
   Adenosine + H2O → Adenine + D-ribose  (cytosol)
   Genes: A15M_RS11200 or A15M_RS21865

14. allantoinase (ALLTN), EC 3.5.2.5
   Allantoin + H2O → allantoate + H+  (cytosol)
   Genes: A15M_RS19030

15. 5-Nucleotidase (IMP) (NTD11), EC 3.1.3.5, 3.1.3.99
   H2O + IMP → Inosine + phosphate  (cytosol)
   Genes: A15M_RS19175 or A15M_RS02390 or A15M_RS02380

16. ureidoglycolate dehydrogenase (URDGLYCD), EC 1.1.1.154
   NAD+ + (-)-Ureidoglycolate → H+ + NADH + Oxalureate  (cytosol)
   Genes: (WP_000214542.1 or A15M_RS19005 or WP_000703882.1) or (WP_000214542.1 or WP_000703882.1 or A15M_RS19005)

17. (S)-urdglyc[c]:nad[c]P+ oxidoreductase (URDGLYCR), EC 1.1.1.154
   NADP+ + (-)-Ureidoglycolate ⇌ H+ + NADPH + Oxalureate  (cytosol)
   Genes: (A15M_RS19005 or WP_000703882.1 or WP_000214542.1) or (WP_000214542.1 or WP_000703882.1 or A15M_RS19005)